One subsystem of P2_B6 (Mvgnu/glyclact), a genome-scale metabolic model of an organism or community that the file does not name: 17 reactions and 20 genes.
The model file names no subsystems; reactions are grouped by the subsystem or pathway that their identifiers have in BiGG, VMH, KEGG or MetaCyc, so a group may be only a fragment of its pathway.

- CoA + S Succinyldihydrolipoamide => Dihydrolipoamide + Succinyl-CoA in the cytosol. Oxoglutarate dehydrogenase (dihydrolipoamide S-succinyltransferase) (EC 2.3.1.61), encoded by PPNIJLAK_03099.
- ATP + CoA + Succinate <=> ADP + Phosphate + Succinyl-CoA in the cytosol. Succinyl-CoA synthetase (ADP-forming) (EC 6.2.1.5), encoded by PPNIJLAK_03427 and PPNIJLAK_03428.
- FADH2 + Fumarate => FAD + Succinate in the cytosol. FRD (EC 1.3.5.1), encoded by PPNIJLAK_00374 and PPNIJLAK_00375 and PPNIJLAK_00376 and PPNIJLAK_00377.
- 2-Demethylmenaquinol 8 + Fumarate => 2-Demethylmenaquinone 8 + Succinate in the cytosol. Fumarate reductase (EC 1.3.99.1), encoded by (PPNIJLAK_00374 and PPNIJLAK_00375 and PPNIJLAK_00376) or (PPNIJLAK_00374 and PPNIJLAK_00375 and PPNIJLAK_00376 and PPNIJLAK_00377).
- Fumarate + H2O <=> L-Malate in the cytosol. Fumarase (EC 4.2.1.2), encoded by PPNIJLAK_01548.
- L-Malate + NAD+ <=> H+ + NADH + Oxaloacetate in the cytosol. Malate dehydrogenase (EC 1.1.1.299, 1.1.1.37), encoded by PPNIJLAK_00114 or PPNIJLAK_02439.
- Acetyl-CoA + H2O + Oxaloacetate => Citrate + CoA + H+ in the cytosol. Citrate synthase (EC 2.3.3.1, 2.3.3.16, 2.3.3.3), encoded by PPNIJLAK_01283 or PPNIJLAK_01602.
- Citrate <=> Isocitrate in the cytosol. Aconitate hydratase (EC 4.2.1.3), encoded by PPNIJLAK_03081.
- Isocitrate + NADP+ <=> 2-Oxoglutarate + CO2 + NADPH in the cytosol. Isocitrate dehydrogenase (NADP) (EC 1.1.1.42), encoded by PPNIJLAK_03441.
- 2-Oxoglutarate + CoA + NAD+ => CO2 + NADH + Succinyl-CoA in the cytosol. 2-Oxogluterate dehydrogenase (EC 1.2.1.52, 1.2.4.2, 1.8.1.4, 2.3.1.61), encoded by PPNIJLAK_00207.
- 2-Oxoglutarate + CoA + 2 Oxidized ferredoxin => CO2 + 2 Reduced ferredoxin + H+ + Succinyl-CoA in the cytosol. MNXR84838, encoded by PPNIJLAK_00248.
- 2-Oxoglutarate + H+ => CO2 + Succinic semialdehyde in the cytosol. 2 oxoglutarate decarboxylase (EC 4.1.1.71), encoded by PPNIJLAK_00248 or PPNIJLAK_00398 or PPNIJLAK_02053.
- Citrate => Acetate + Oxaloacetate in the cytosol. Citrate lyase (EC 4.1.3.6), encoded by PPNIJLAK_00067.
- L-Malate + Ubiquinone-8 => Oxaloacetate + Ubiquinol-8 in the cytosol. Malate dehydrogenase (ubiquinone 8 as acceptor), encoded by PPNIJLAK_00546.
- L-Malate + Menaquinone 8 => Menaquinol 8 + Oxaloacetate in the cytosol. Malate dehydrogenase (menaquinone 8 as acceptor), encoded by PPNIJLAK_00546.
- Fumarate + Menaquinol 8 => Menaquinone 8 + Succinate in the cytosol. Fumarate reductase, encoded by (PPNIJLAK_00374 and PPNIJLAK_00375 and PPNIJLAK_00376) or (PPNIJLAK_00374 and PPNIJLAK_00375 and PPNIJLAK_00376 and PPNIJLAK_00377).
- FADH2 + Fumarate => FAD + Succinate in the cytosol. Succinate dehydrogenase (EC 1.3.5.1), encoded by PPNIJLAK_00374 and PPNIJLAK_00375 and PPNIJLAK_00376 and PPNIJLAK_00377.

Genes: PPNIJLAK_03081, PPNIJLAK_00207, PPNIJLAK_03099, PPNIJLAK_00067, PPNIJLAK_01283, PPNIJLAK_01602, PPNIJLAK_00374, PPNIJLAK_00375, PPNIJLAK_00376, PPNIJLAK_00377, PPNIJLAK_01548, PPNIJLAK_03441, PPNIJLAK_00248, PPNIJLAK_00114, PPNIJLAK_02439, PPNIJLAK_00546, PPNIJLAK_00398, PPNIJLAK_02053, PPNIJLAK_03427, PPNIJLAK_03428

Subsystem: Citric Acid Cycle